L-threonine degradation V in an organism or community that the file does not name
Subsystem of filtered-Reactions.tbl (DriesClose/Validation-PaRMMoSaHN), a genome-scale metabolic model of an organism or community that the file does not name. It holds 5 reactions and 3 genes.

1. L-serine ammonia-lyase (rxn00165_c0), EC 4.3.1.17, 4.2.1.13
   L-Serine -> Pyruvate + NH3  (cytosol)
   Genes: BPNJPA_06805 and BPNJPA_06810

2. L-threonine ammonia-lyase (2-oxobutanoate-forming) (rxn00737_c0), EC 4.3.1.19, 4.2.1.16
   L-Threonine -> NH3 + 2-Oxobutyrate  (cytosol)
   Genes: BPNJPA_08595

3. 3-methyl-2-oxobutanoate:NAD+ oxidoreductase (CoA-mehtylpropanoylating) (rxn00899_c0), EC 1.2.1.25
   NAD + CoA + 3-Methyl-2-oxobutanoate -> CO2 + NADH + Isobutyryl-CoA  (cytosol)

4. 4-methyl-2-oxopentanoate:NAD+ oxidoreductase (CoA-mehtylpropanoylating) (rxn01207_c0), EC 1.2.1.25
   NAD + CoA + 4MOP -> CO2 + NADH + Isovaleryl-CoA  (cytosol)

5. (S)-3-methyl-2-oxopentanoate:NAD+ 2-oxidoreductase (CoA-methylbutanoylating) (rxn02269_c0), EC 1.2.1.25
   NAD + CoA + 3MOP -> CO2 + NADH + 2-Methylbutyryl-CoA  (cytosol)

Genes: BPNJPA_06805, BPNJPA_06810, BPNJPA_08595